One subsystem of AGORA2 Cutibacterium acnes HL110PA2, a genome-scale metabolic model of Cutibacterium acnes HL110PA2, version 2.01: 9 reactions and 14 genes.

1. glutamate racemase, EC 5.1.1.3
   D-Glutamate <-> L-glutamate  (cytosol)
   Genes: 765078.3.2240.peg

2. ATP:L-glutamate 1-phosphotransferase
   ATP + L-glutamate + H+ <-> ADP + L-Glutamyl 1-phosphate  (cytosol)
   Genes: WP_002548157.1 or HMPREF9576_RS04865 or WP_002515585.1

3. Glutamine Synthetase, EC 6.3.1.2
   ATP + L-glutamate + Ammonium -> ADP + L-glutamine + H+ + phosphate  (cytosol)
   Genes: 765078.3.1225_18.peg or 765078.3.1233_18.peg

4. L-Glutamate:NADP+ oxidoreductase (transaminating), EC 1.4.1.13
   2 L-glutamate + NADP+ <-> 2-Oxoglutarate + L-glutamine + H+ + NADPH  (cytosol)
   Genes: HMPREF9576_RS03370 and HMPREF9576_RS03365

5. glutamate dehydrogenase (NADP), EC 1.4.1.4
   L-glutamate + H2O + NADP+ <-> 2-Oxoglutarate + H+ + NADPH + Ammonium  (cytosol)
   Genes: 765078.3.2089_8.peg

6. glutamate synthase (NADH2), EC 1.4.1.13
   2-Oxoglutarate + L-glutamine + H+ + NADH -> 2 L-glutamate + NAD+  (cytosol)
   Genes: 765078.3.1704_1.peg or 765078.3.1705_2.peg or 765078.3.42_2.peg

7. glutamate dehydrogenase (NAD), EC 1.4.1.4
   L-glutamate + H2O + NAD+ -> 2-Oxoglutarate + H+ + NADH + Ammonium  (cytosol)
   Genes: 765078.3.1905_7.peg

8. 1-pyrroline-5-carboxylate dehydrogenase, EC 1.5.1.12
   1-Pyrroline-5-carboxylate + 2 H2O + NAD+ -> L-glutamate + H+ + NADH  (cytosol)
   Genes: HMPREF9576_RS05805

9. 1-pyrroline-5-carboxylate dehydrogenase, EC 1.5.1.12
   L-Glutamate 5-semialdehyde + H2O + NAD+ -> L-glutamate + 2 H+ + NADH  (cytosol)
   Genes: HMPREF9576_RS05805

Subsystem: Glutamate metabolism